AGORA2 Lactobacillus plantarum subsp plantarum ST III: Transport, extracellular (part 1 of 2)
Organism: Lactobacillus plantarum subsp plantarum ST III
186 reactions and 206 genes.
Reactions are grouped by the subsystem they have in other AGORA2 strains.

reaction | equation | compartment | EC | gene rule | PMID
33HPHACt2r: 3-Hydroxyphenylacetate transport in via proton symport reversible | 3-Hydroxyphenylacetate [extracellular] + H+ [extracellular] <=> 3-Hydroxyphenylacetate [cytoplasm] + H+ [cytoplasm] | several | - | - | -
34DHPHAt2r: (3,4-dihydroxyphenyl)acetate transport in via proton symport reversible | (3,4-dihydroxyphenyl)acetate [extracellular] + H+ [extracellular] <=> (3,4-dihydroxyphenyl)acetate [cytoplasm] + H+ [cytoplasm] | several | - | - | -
4ABZt2: 4-aminobenzoic acid transport via proton symport | 4-Aminobenzoate [extracellular] + H+ [extracellular] => 4-Aminobenzoate [cytoplasm] + H+ [cytoplasm] | several | - | - | -
ACALDt: Acetaldehyde Reversible Transport | Acetaldehyde [extracellular] <=> Acetaldehyde [cytoplasm] | several | - | - | -
ACGApts: N-Acetyl-D-glucosamine transport via PEP:Pyr PTS | N-acetyl-D-glucosamine [extracellular] + Phosphoenolpyruvate [cytoplasm] => N-acetyl-D-glucosamine 6-phosphate(2-) [cytoplasm] + Pyruvate [cytoplasm] | several | 2.7.1.69 | unknown gene and LPST_RS12260 and LPST_RS12260 and LPST_RS05175 | -
ACtr: acetate transporter | Acetate [extracellular] <=> Acetate [cytoplasm] | several | - | - | -
AKGt2r: 2-oxoglutarate reversible transport via symport | 2-Oxoglutarate [extracellular] + H+ [extracellular] <=> 2-Oxoglutarate [cytoplasm] + H+ [cytoplasm] | several | - | LPST_RS00235 or LPST_RS04360 or LPST_RS04415 | -
ALAASPabc: L-alanyl-L-aspartate transport via ABC system | L-alanyl-L-aspartate [extracellular] + ATP [cytoplasm] + H2O [cytoplasm] => ADP [cytoplasm] + L-alanyl-L-aspartate [cytoplasm] + H+ [cytoplasm] + phosphate [cytoplasm] | several | - | LPST_RS05145 or LPST_RS05135 or LPST_RS05140 or LPST_RS15090 or LPST_RS03020 or LPST_RS00815 or LPST_RS00820 or LPST_RS00080 or LPST_RS05125 or LPST_RS02150 or LPST_RS00380 | -
ALAGLNabc: L-alanyl-L-glutamine transport via ABC system | L-alanyl-L-glutamine [extracellular] + ATP [cytoplasm] + H2O [cytoplasm] => ADP [cytoplasm] + L-alanyl-L-glutamine [cytoplasm] + H+ [cytoplasm] + phosphate [cytoplasm] | several | - | LPST_RS05145 or LPST_RS05135 or LPST_RS05140 or LPST_RS03020 or LPST_RS15090 or LPST_RS00815 or LPST_RS00820 or LPST_RS02150 or LPST_RS00380 or LPST_RS00080 or LPST_RS05125 | -
ALAGLUabc: L-alanyl-L-glutamate transport via ABC system | L-alanyl-L-glutamate [extracellular] + ATP [cytoplasm] + H2O [cytoplasm] => ADP [cytoplasm] + L-alanyl-L-glutamate [cytoplasm] + H+ [cytoplasm] + phosphate [cytoplasm] | several | - | LPST_RS05145 or LPST_RS05135 or LPST_RS05140 or LPST_RS05125 or LPST_RS00080 or LPST_RS00380 or LPST_RS02150 or LPST_RS00820 or LPST_RS00815 or LPST_RS15090 or LPST_RS03020 | -
ALAGLYabc: L-alanylglycine transport via ABC system | L-alanylglycine [extracellular] + ATP [cytoplasm] + H2O [cytoplasm] => ADP [cytoplasm] + L-alanylglycine [cytoplasm] + H+ [cytoplasm] + phosphate [cytoplasm] | several | - | LPST_RS05145 or LPST_RS05135 or LPST_RS05140 or LPST_RS00080 or LPST_RS05125 or LPST_RS02150 or LPST_RS00380 or LPST_RS15090 or LPST_RS03020 or LPST_RS00815 or LPST_RS00820 | -
ALAHISabc: L-alanyl-L-histidine transport via ABC system | L-alanyl-L-histidine [extracellular] + ATP [cytoplasm] + H2O [cytoplasm] => ADP [cytoplasm] + L-alanyl-L-histidine [cytoplasm] + H+ [cytoplasm] + phosphate [cytoplasm] | several | - | LPST_RS05145 or LPST_RS05135 or LPST_RS05140 or LPST_RS00815 or LPST_RS00820 or LPST_RS03020 or LPST_RS15090 or LPST_RS02150 or LPST_RS00380 or LPST_RS00080 or LPST_RS05125 | -
ALALEUabc: L-alanyl-L-leucine transport via ABC system | L-alanyl-L-leucine [extracellular] + ATP [cytoplasm] + H2O [cytoplasm] => ADP [cytoplasm] + L-alanyl-L-leucine [cytoplasm] + H+ [cytoplasm] + phosphate [cytoplasm] | several | - | LPST_RS05145 or LPST_RS05135 or LPST_RS05140 or LPST_RS05125 or LPST_RS00080 or LPST_RS00380 or LPST_RS02150 or LPST_RS15090 or LPST_RS03020 or LPST_RS00820 or LPST_RS00815 | -
ALAPAT4te: Transport of Alanine via Pat4 | L-alanine [extracellular] <=> L-alanine [cytoplasm] | several | - | 889932.4.1483.peg or 889932.4.1891.peg or 889932.4.2797.peg | -
ALATHRabc: L-alanyl-L-threonine transport via ABC system | L-alanyl-L-threonine [extracellular] + ATP [cytoplasm] + H2O [cytoplasm] => ADP [cytoplasm] + L-alanyl-L-threonine [cytoplasm] + H+ [cytoplasm] + phosphate [cytoplasm] | several | - | LPST_RS05145 or LPST_RS05135 or LPST_RS05140 or LPST_RS02150 or LPST_RS00380 or LPST_RS00080 or LPST_RS05125 or LPST_RS00815 or LPST_RS00820 or LPST_RS03020 or LPST_RS15090 | -
ALAt2: L-alanine transport in via proton symport | L-alanine [extracellular] + H+ [extracellular] => L-alanine [cytoplasm] + H+ [cytoplasm] | several | - | - | -
ALLTNt2r: Allatoin transport in via proton symport | Allantoin [extracellular] + H+ [extracellular] <=> Allantoin [cytoplasm] + H+ [cytoplasm] | several | - | LPST_RS13880 | -
ARBTpts: arbutin transport via PEP:Pyr PTS | Arbutin [extracellular] + Phosphoenolpyruvate [cytoplasm] => Arbutin 6-phosphate [cytoplasm] + Pyruvate [cytoplasm] | several | - | (LPST_RS03540 or LPST_RS14420 or LPST_RS03450 or LPST_RS14400) and (LPST_RS03540 or LPST_RS14420 or LPST_RS03450 or LPST_RS14400) and unknown gene and (LPST_RS03540 or LPST_RS14420 or LPST_RS14400 or LPST_RS03450) and LPST_RS05175 | -
ARBabc: L-arabinose transport via ABC system | L-arabinose [extracellular] + ATP [cytoplasm] + H2O [cytoplasm] => ADP [cytoplasm] + L-arabinose [cytoplasm] + H+ [cytoplasm] + phosphate [cytoplasm] | several | 3.6.3.17 | (LPST_RS14915 and LPST_RS14910 and LPST_RS14905) or LPST_RS00740 or LPST_RS14875 | -
ARBt2r: L-arabinose transport via proton symport | L-arabinose [extracellular] + H+ [extracellular] <=> L-arabinose [cytoplasm] + H+ [cytoplasm] | several | - | LPST_RS14560 | -
ARGabc: L-arginine transport via ABC system | L-arginine [extracellular] + ATP [cytoplasm] + H2O [cytoplasm] => ADP [cytoplasm] + L-arginine [cytoplasm] + H+ [cytoplasm] + phosphate [cytoplasm] | several | 3.6.3.21 | 889932.4.1777_30.peg | -
ARSENBabc: arsenobetaine transport in via ABC system | Arsenobetaine [extracellular] + ATP [cytoplasm] + H2O [cytoplasm] => ADP [cytoplasm] + Arsenobetaine [cytoplasm] + H+ [cytoplasm] + phosphate [cytoplasm] | several | - | LPST_RS15140 and LPST_RS15130 and LPST_RS15135 | -
ASNt2r: L-asparagine reversible transport via proton symport | L-asparagine [extracellular] + H+ [extracellular] <=> L-asparagine [cytoplasm] + H+ [cytoplasm] | several | - | - | -
BIACt1: Bile acid transport, cholate | Cholate [extracellular] + H+ [extracellular] <=> Cholate [cytoplasm] + H+ [cytoplasm] | several | - | - | -
BIACt2: Bile acid transport, chenodeoxycholate | chenodeoxycholate [extracellular] + H+ [extracellular] <=> chenodeoxycholate [cytoplasm] + H+ [cytoplasm] | several | - | - | -
BTNabc: Biotin transport via ABC system | ATP [cytoplasm] + Biotin [extracellular] + H2O [cytoplasm] => ADP [cytoplasm] + Biotin [cytoplasm] + H+ [cytoplasm] + phosphate [cytoplasm] | several | - | 889932.4.289_16.peg | -
BUTSO3abc: butanesulfonate transport via ABC system | ATP [cytoplasm] + butanesulfonate [extracellular] + H2O [cytoplasm] => ADP [cytoplasm] + butanesulfonate [cytoplasm] + H+ [cytoplasm] + phosphate [cytoplasm] | several | - | LPST_RS02100 and unknown gene and LPST_RS02105 | -
BZAMt2r: Benzamide transport via proton symport | Benzamide [extracellular] + H+ [extracellular] <=> Benzamide [cytoplasm] + H+ [cytoplasm] | several | - | - | -
BZte: beta-glucuronidase reaction product export Benzoate | benzoate [cytoplasm] => benzoate [extracellular] | several | - | - | -
CAt4i: Calcium transport via proton antiport, irreversible | calcium(2+) [extracellular] + H+ [cytoplasm] => calcium(2+) [cytoplasm] + H+ [extracellular] | several | - | - | -
CD2abc1: cadmium transport out via ABC system | ATP [cytoplasm] + Cadmium [cytoplasm] + H2O [cytoplasm] => ADP [cytoplasm] + Cadmium [extracellular] + H+ [cytoplasm] + phosphate [cytoplasm] | several | 3.6.3.3, 3.6.3.46 | LPST_RS13840 or LPST_RS13700 or LPST_RS12600 | -
CD2t6r: cadmium transport out via antiport, reversible | Cadmium [cytoplasm] + H+ [extracellular] + potassium [extracellular] <=> Cadmium [extracellular] + H+ [cytoplasm] + potassium [cytoplasm] | several | - | LPST_RS13555 | -
Kt1r: potassium transport via uniport reversible (facilitated diffusion) | potassium [extracellular] <=> potassium [cytoplasm] | several | - | - | -
Kt3: potassium proton antiporter irreversible | H+ [extracellular] + potassium [cytoplasm] => H+ [cytoplasm] + potassium [extracellular] | several | - | LPST_RS08960 or LPST_RS08955 | -
HKt: H+/K+ Gastric/Non-Gastric P-ATPase And ABC ATPase | ATP [cytoplasm] + H2O [cytoplasm] + potassium [extracellular] => ADP [cytoplasm] + H+ [extracellular] + potassium [cytoplasm] + phosphate [cytoplasm] | several | 3.6.3.10, 3.6.3.12 | LPST_RS15255 or LPST_RS15260 or LPST_RS15250 | -
ZN2t4: Zinc transport out via antiport | H+ [extracellular] + potassium [extracellular] + Zinc [cytoplasm] <=> H+ [cytoplasm] + potassium [cytoplasm] + Zinc [extracellular] | several | - | LPST_RS13555 | -
ZNabc: zinc transport via ABC system | ATP [cytoplasm] + H2O [cytoplasm] + Zinc [extracellular] => ADP [cytoplasm] + H+ [cytoplasm] + phosphate [cytoplasm] + Zinc [cytoplasm] | several | 3.6.3.5 | (LPST_RS13610 or LPST_RS12460) and (LPST_RS09015 or LPST_RS01905) and LPST_RS01910 | -
CELBpts: cellobiose transport via PEPPyr PTS | cellobiose [extracellular] + Phosphoenolpyruvate [cytoplasm] => 6-Phospho-beta-D-glucosyl-(1,4)-D-glucose [cytoplasm] + Pyruvate [cytoplasm] | several | - | ((LPST_RS11470 or LPST_RS05685) and (LPST_RS04675 or LPST_RS01170 or LPST_RS01785 or LPST_RS05695 or LPST_RS01800 or LPST_RS01005 or LPST_RS14375 or LPST_RS12945 or LPST_RS12420)) or LPST_RS05690 or LPST_RS11475 or LPST_RS12415 | -
CGLYabc: L-cysteinylglycine transport via ABC system | ATP [cytoplasm] + L-cysteinylglycine [extracellular] + H2O [cytoplasm] => ADP [cytoplasm] + L-cysteinylglycine [cytoplasm] + H+ [cytoplasm] + phosphate [cytoplasm] | several | - | LPST_RS05145 or LPST_RS05135 or LPST_RS05140 or LPST_RS00820 or LPST_RS00815 or LPST_RS15090 or LPST_RS03020 or LPST_RS05125 or LPST_RS00080 or LPST_RS00380 or LPST_RS02150 | -
CHLabc: choline transport via ABC system | ATP [cytoplasm] + Choline [extracellular] + H2O [cytoplasm] => ADP [cytoplasm] + Choline [cytoplasm] + H+ [cytoplasm] + phosphate [cytoplasm] | several | - | LPST_RS06445 and LPST_RS06435 and LPST_RS06440 and LPST_RS06450 | -
CHLt2r: choline transport via proton symport, reversible | Choline [extracellular] + H+ [extracellular] <=> Choline [cytoplasm] + H+ [cytoplasm] | several | - | LPST_RS13695 | -
CHOLabc: Choline ABC transport | ATP [cytoplasm] + Choline sulfate [extracellular] + H2O [cytoplasm] => ADP [cytoplasm] + Choline sulfate [cytoplasm] + H+ [cytoplasm] + phosphate [cytoplasm] | several | - | LPST_RS06445 and LPST_RS06450 and LPST_RS06440 and LPST_RS06435 | -
CO2t: CO2 Transporter via Diffusion | CO2 [extracellular] <=> CO2 [cytoplasm] | several | - | - | -
COBALTt5: cobalt transport in/out via permease (no H+) | Co2+ [cytoplasm] <=> Co2+ [extracellular] | several | - | LPST_RS09100 or LPST_RS10640 | -
CRNabc: L-carnitine transport via ABC system | ATP [cytoplasm] + L-Carnitine [extracellular] + H2O [cytoplasm] => ADP [cytoplasm] + L-Carnitine [cytoplasm] + H+ [cytoplasm] + phosphate [cytoplasm] | several | - | LPST_RS06435 and LPST_RS06440 and LPST_RS06450 and LPST_RS06445 | -
CSNt2: cytosine transport in via proton symport | cytosine [extracellular] + H+ [extracellular] => cytosine [cytoplasm] + H+ [cytoplasm] | several | - | LPST_RS13880 | -
CTBTabc: Crotono-betaine ABC transport | ATP [cytoplasm] + crotonobetaine [extracellular] + H2O [cytoplasm] => ADP [cytoplasm] + crotonobetaine [cytoplasm] + H+ [cytoplasm] + phosphate [cytoplasm] | several | - | LPST_RS15140 and LPST_RS15130 and LPST_RS15135 | -
CYSt2r: L-cysteine reversible transport via proton symport | L-cysteine [extracellular] + H+ [extracellular] <=> L-cysteine [cytoplasm] + H+ [cytoplasm] | several | - | - | -
DALAt2r: D-Alanine Transport via Proton Symport | D-alanine [extracellular] + H+ [extracellular] <=> D-alanine [cytoplasm] + H+ [cytoplasm] | several | - | LPST_RS13745 or LPST_RS09370 or LPST_RS07285 or ((LPST_RS07285 or LPST_RS09370 or LPST_RS13745) and unknown gene) | -
DCAT: Deoxycholate exporter | deoxycholic acid [cytoplasm] + H+ [cytoplasm] <=> deoxycholic acid [extracellular] + H+ [extracellular] | several | - | - | -
DEXTRINabc: Dextrin uptake via ABC transporter | ATP [cytoplasm] + Dextrin [extracellular] + H2O [cytoplasm] => ADP [cytoplasm] + Dextrin [cytoplasm] + H+ [cytoplasm] + phosphate [cytoplasm] | several | - | - | -
DRIBabc: Deoxyribose transport via ABC system | ATP [cytoplasm] + 2-deoxy-D-ribose [extracellular] + H2O [cytoplasm] => ADP [cytoplasm] + 2-deoxy-D-ribose [cytoplasm] + H+ [cytoplasm] + phosphate [cytoplasm] | several | - | unknown genes and LPST_RS14985 | -
DSERt2r: d_Serine transport via proton symport | H+ [extracellular] + D-serine [extracellular] <=> H+ [cytoplasm] + D-serine [cytoplasm] | several | - | LPST_RS07285 or LPST_RS09370 or LPST_RS13745 | -
D_LACt2: D-Lactate Transport via Proton Symport | H+ [extracellular] + D-lactate [extracellular] <=> H+ [cytoplasm] + D-lactate [cytoplasm] | several | - | - | -
ETHSO3abc: ethanesulfonate transport via ABC system | ATP [cytoplasm] + ethanesulfonate [extracellular] + H2O [cytoplasm] => ADP [cytoplasm] + ethanesulfonate [cytoplasm] + H+ [cytoplasm] + phosphate [cytoplasm] | several | - | LPST_RS02100 and unknown gene and LPST_RS02105 | -
ETOHt2r: ethanol reversible transport via proton symport | Ethanol [extracellular] + H+ [extracellular] <=> Ethanol [cytoplasm] + H+ [cytoplasm] | several | - | - | -
FE2abc: iron (II) transport via ABC system | ATP [cytoplasm] + Fe2+ [extracellular] + H2O [cytoplasm] => ADP [cytoplasm] + Fe2+ [cytoplasm] + H+ [cytoplasm] + phosphate [cytoplasm] | several | - | LPST_RS05970 or WP_003640261.1 | -
FE3abc: iron (III) transport via ABC system | ATP [cytoplasm] + Fe3+ [extracellular] + H2O [cytoplasm] => ADP [cytoplasm] + Fe3+ [cytoplasm] + H+ [cytoplasm] + phosphate [cytoplasm] | several | 3.6.3.30 | - | -
FECRMabc: Ferrichrome transport via ABC module | ATP [cytoplasm] + Ferrichrome [extracellular] + H2O [cytoplasm] => ADP [cytoplasm] + Ferrichrome [cytoplasm] + H+ [cytoplasm] + phosphate [cytoplasm] | several | - | unknown genes and LPST_RS12840 | -
FOLABCCte: Folate Transport by ABCa11 | ATP [cytoplasm] + Folate [cytoplasm] + H2O [cytoplasm] => ADP [cytoplasm] + Folate [extracellular] + H+ [cytoplasm] + phosphate [cytoplasm] | several | - | 889932.4.136_25.peg or 889932.4.2974_25.peg | -
FOLte: Folate secretion | Folate [cytoplasm] => Folate [extracellular] | several | - | - | -
FORt: formate transport via diffusion | Formate [extracellular] <=> Formate [cytoplasm] | several | - | - | -
FRUpts: D-fructose transport via PEP:Pyr PTS | D-Fructose [extracellular] + Phosphoenolpyruvate [cytoplasm] => D-Fructose 1-phosphate [cytoplasm] + Pyruvate [cytoplasm] | several | - | LPST_RS08640 and LPST_RS08640 and LPST_RS05175 and unknown gene and LPST_RS08640 | -
FRUt1r: Transport of D-Fructose via Uniport | D-Fructose [extracellular] <=> D-Fructose [cytoplasm] | several | - | - | -
GALTpts: Galactitol transport via PEP:Pyr PTS | galactitol [extracellular] + Phosphoenolpyruvate [cytoplasm] => Galactitol 1-phosphate [cytoplasm] + Pyruvate [cytoplasm] | several | - | unknown gene and LPST_RS14510 and LPST_RS14520 and LPST_RS14515 and LPST_RS05175 | -
GALt1r: Galactose Transport (Uniport) | D-Galactose [extracellular] <=> D-Galactose [cytoplasm] | several | - | - | -
GALt2_2i: D-Galactose Transport via Proton Symport | D-Galactose [extracellular] + 2 H+ [extracellular] => D-Galactose [cytoplasm] + 2 H+ [cytoplasm] | several | - | LPST_RS14560 | -
GAMpts: D-glucosamine transport via PEP:Pyr PTS | D-Glucosamine [extracellular] + Phosphoenolpyruvate [cytoplasm] => D-Glucosamine 6-phosphate [cytoplasm] + Pyruvate [cytoplasm] | several | - | unknown gene and LPST_RS05175 | -
GBBTNabc: gbbtn[c] ABC transport | ATP [cytoplasm] + gamma-butyrobetaine [extracellular] + H2O [cytoplasm] => ADP [cytoplasm] + gamma-butyrobetaine [cytoplasm] + H+ [cytoplasm] + phosphate [cytoplasm] | several | - | LPST_RS15140 and LPST_RS15130 and LPST_RS15135 | -
GLCNt2r: D-gluconate transport via proton symport, reversible | D-gluconate [extracellular] + H+ [extracellular] <=> D-gluconate [cytoplasm] + H+ [cytoplasm] | several | - | LPST_RS05075 | -
GLCabc: D-glucose transport via ABC system | ATP [cytoplasm] + D-glucose [extracellular] + H2O [cytoplasm] => ADP [cytoplasm] + D-glucose [cytoplasm] + H+ [cytoplasm] + phosphate [cytoplasm] | several | 3.6.3.17 | (LPST_RS14910 and LPST_RS14905 and LPST_RS14915) or LPST_RS14875 or LPST_RS00740 | -
GLCpts: D-glucose transport via PEP:Pyr PTS | D-glucose [extracellular] + Phosphoenolpyruvate [cytoplasm] => D-Glucose 6-phosphate [cytoplasm] + Pyruvate [cytoplasm] | several | - | (LPST_RS03440 and LPST_RS03440 and LPST_RS03440) or (unknown gene and LPST_RS03440 and LPST_RS03440 and LPST_RS03440 and LPST_RS05175) or (LPST_RS10515 and LPST_RS10515) | -
GLUt2r: L-glutamate transport via proton symport, reversible | L-glutamate [extracellular] + H+ [extracellular] <=> L-glutamate [cytoplasm] + H+ [cytoplasm] | several | - | LPST_RS11640 | -
GLYASNabc: Glycyl-L-asparagine transport via ABC system | ATP [cytoplasm] + Glycyl-L-asparagine [extracellular] + H2O [cytoplasm] => ADP [cytoplasm] + Glycyl-L-asparagine [cytoplasm] + H+ [cytoplasm] + phosphate [cytoplasm] | several | - | LPST_RS05145 or LPST_RS05135 or LPST_RS05140 or LPST_RS00380 or LPST_RS02150 or LPST_RS05125 or LPST_RS00080 or LPST_RS03020 or LPST_RS15090 or LPST_RS00820 or LPST_RS00815 | -
GLYASPabc: Glycyl-L-aspartate transport via ABC system | ATP [cytoplasm] + Glycyl-L-aspartate [extracellular] + H2O [cytoplasm] => ADP [cytoplasm] + Glycyl-L-aspartate [cytoplasm] + H+ [cytoplasm] + phosphate [cytoplasm] | several | - | LPST_RS05145 or LPST_RS05135 or LPST_RS05140 or LPST_RS03020 or LPST_RS15090 or LPST_RS00815 or LPST_RS00820 or LPST_RS02150 or LPST_RS00380 or LPST_RS00080 or LPST_RS05125 | -
GLYBabc: Glycine betaine transport via ABC system | ATP [cytoplasm] + glycine betaine [extracellular] + H2O [cytoplasm] => ADP [cytoplasm] + glycine betaine [cytoplasm] + H+ [cytoplasm] + phosphate [cytoplasm] | several | - | (LPST_RS15140 and LPST_RS15130 and LPST_RS15135) or LPST_RS01550 or LPST_RS01545 or LPST_RS15140 | -
GLYBt2r: Glycine betaine transport via proton symport, reversible | glycine betaine [extracellular] + H+ [extracellular] <=> glycine betaine [cytoplasm] + H+ [cytoplasm] | several | - | LPST_RS13695 | -
GLYC3Pabc: sn-Glycerol 3-phosphate transport via ABC system | ATP [cytoplasm] + Glycerol 3-phosphate [extracellular] + H2O [cytoplasm] => ADP [cytoplasm] + Glycerol 3-phosphate [cytoplasm] + H+ [cytoplasm] + phosphate [cytoplasm] | several | 3.6.3.20 | LPST_RS05425 or LPST_RS05435 or LPST_RS05430 | -
GLYCYSabc: Gly-Cys ABC transporter | ATP [cytoplasm] + Gly-Cys [extracellular] + H2O [cytoplasm] => ADP [cytoplasm] + Gly-Cys [cytoplasm] + H+ [cytoplasm] + phosphate [cytoplasm] | several | - | LPST_RS05145 or LPST_RS05135 or LPST_RS05140 or LPST_RS05125 or LPST_RS00080 or LPST_RS00380 or LPST_RS02150 or LPST_RS15090 or LPST_RS03020 or LPST_RS00820 or LPST_RS00815 | -
GLYCt: Glycerol Transport via Channel | Glycerol [cytoplasm] <=> Glycerol [extracellular] | several | - | larD [WP_003643315.1] or WP_021731937.1 or LPST_RS04720 or larD [WP_003643656.1] or LPST_RS00695 or LPST_RS01570 or LPST_RS14100 or LPST_RS00445 | -
GLYGLNabc: Glycyl-L-glutamine transport via ABC system | ATP [cytoplasm] + Glycyl-L-glutamine [extracellular] + H2O [cytoplasm] => ADP [cytoplasm] + Glycyl-L-glutamine [cytoplasm] + H+ [cytoplasm] + phosphate [cytoplasm] | several | - | LPST_RS05145 or LPST_RS05135 or LPST_RS05140 or LPST_RS02150 or LPST_RS00380 or LPST_RS00080 or LPST_RS05125 or LPST_RS03020 or LPST_RS15090 or LPST_RS00815 or LPST_RS00820 | -
GLYGLUabc: Glycyl-L-glutamate transport via ABC system | ATP [cytoplasm] + Glycyl-L-glutamate [extracellular] + H2O [cytoplasm] => ADP [cytoplasm] + Glycyl-L-glutamate [cytoplasm] + H+ [cytoplasm] + phosphate [cytoplasm] | several | - | LPST_RS05145 or LPST_RS05135 or LPST_RS05140 or LPST_RS00080 or LPST_RS05125 or LPST_RS02150 or LPST_RS00380 or LPST_RS15090 or LPST_RS03020 or LPST_RS00815 or LPST_RS00820 | -
GLYLEUPEPT1tc: Transport of Glycylleucine by the Apical Pept1 Amino Acid Transporters | Glycylleucine [extracellular] + H+ [extracellular] => Glycylleucine [cytoplasm] + H+ [cytoplasm] | several | - | LPST_RS05145 or LPST_RS05135 or LPST_RS05140 or LPST_RS00380 or LPST_RS02150 or LPST_RS05125 or LPST_RS00080 or LPST_RS00820 or LPST_RS00815 or LPST_RS03020 or LPST_RS15090 | -
GLYMETabc: Glycyl-L-methionine transport via ABC system | ATP [cytoplasm] + Glycyl-L-methionine [extracellular] + H2O [cytoplasm] => ADP [cytoplasm] + Glycyl-L-methionine [cytoplasm] + H+ [cytoplasm] + phosphate [cytoplasm] | several | - | LPST_RS05145 or LPST_RS05135 or LPST_RS05140 or LPST_RS00380 or LPST_RS02150 or LPST_RS05125 or LPST_RS00080 or LPST_RS00820 or LPST_RS00815 or LPST_RS03020 or LPST_RS15090 | -
GLYPHEabc: Glycyl-L-phenylalanine transport via ABC system | ATP [cytoplasm] + Glycylphenylalanine [extracellular] + H2O [cytoplasm] => ADP [cytoplasm] + Glycylphenylalanine [cytoplasm] + H+ [cytoplasm] + phosphate [cytoplasm] | several | - | LPST_RS05145 or LPST_RS05135 or LPST_RS05140 or LPST_RS05125 or LPST_RS00080 or LPST_RS00380 or LPST_RS02150 or LPST_RS00820 or LPST_RS00815 or LPST_RS15090 or LPST_RS03020 | -
GLYPROabc: Glycyl-L-proline transport via ABC system | ATP [cytoplasm] + Glycylproline [extracellular] + H2O [cytoplasm] => ADP [cytoplasm] + Glycylproline [cytoplasm] + H+ [cytoplasm] + phosphate [cytoplasm] | several | - | LPST_RS05145 or LPST_RS05135 or LPST_RS05140 or LPST_RS00380 or LPST_RS02150 or LPST_RS05125 or LPST_RS00080 or LPST_RS03020 or LPST_RS15090 or LPST_RS00820 or LPST_RS00815 | -
GLYTYRabc: Glycyl-L-tyrosine transport via ABC system | ATP [cytoplasm] + Glycyl-L-tyrosine [extracellular] + H2O [cytoplasm] => ADP [cytoplasm] + Glycyl-L-tyrosine [cytoplasm] + H+ [cytoplasm] + phosphate [cytoplasm] | several | - | LPST_RS05145 or LPST_RS05135 or LPST_RS05140 or LPST_RS00820 or LPST_RS00815 or LPST_RS03020 or LPST_RS15090 or LPST_RS00380 or LPST_RS02150 or LPST_RS05125 or LPST_RS00080 | -
GLYt2r: Glycine Reversible Transport via Proton Symport | Glycine [extracellular] + H+ [extracellular] <=> Glycine [cytoplasm] + H+ [cytoplasm] | several | - | 889932.4.1483_7.peg or 889932.4.1891_7.peg or 889932.4.2797_7.peg | -
H2Ot: H2O Transport via Diffusion | H2O [extracellular] <=> H2O [cytoplasm] | several | - | - | -